Transport in Thermincola carboxydiphila
Subsystem of Thermincola_ferriacetica (FreilichLab/Supplementary_methanogenesis), a genome-scale metabolic model of Thermincola carboxydiphila. It holds 74 reactions and 46 genes.
The model file names no subsystems; reactions are grouped by the subsystem or pathway that their identifiers have in BiGG, VMH, KEGG or MetaCyc, so a group may be only a fragment of its pathway.

1. hydrogenase (ubiquinone-8: 2 protons), EC 1.18.99.1
   Ubiquinone-8 [cytosol_0] + 2 H+ [cytosol_0] + H2 [cytosol_0] → 2 H+ [extracellular_0] + Ubiquinol-8 [cytosol_0]
   Genes: fig_6666666_907786_peg_2466 or fig_6666666_907786_peg_3113

2. Gly-Phe ABC transporters, EC 3.A.1.5.-
   Gly-Phe [extracellular_0] + ATP [cytosol_0] + H2O [cytosol_0] → ADP [cytosol_0] + H+ [cytosol_0] + Phosphate [cytosol_0] + Gly-Phe [cytosol_0]
   Genes: fig_6666666_907786_peg_988

3. cobalt transport in/out via permease (no H+)
   Co2+ [cytosol_0] ⇌ Co2+ [extracellular_0]
   Genes: fig_6666666_907786_peg_3395 or fig_6666666_907786_peg_240

4. Dipeptide transport via ABC system (ala-thr), EC 3.A.1.5.-
   ATP [cytosol_0] + ala-L-Thr-L [extracellular_0] + H2O [cytosol_0] → ADP [cytosol_0] + ala-L-Thr-L [cytosol_0] + H+ [cytosol_0] + Phosphate [cytosol_0]
   Genes: fig_6666666_907786_peg_988

5. L-methionine S-oxide transport via ABC system
   ATP [cytosol_0] + H2O [cytosol_0] + L-Methionine S-oxide [extracellular_0] → ADP [cytosol_0] + L-Methionine S-oxide [cytosol_0] + H+ [cytosol_0] + Phosphate [cytosol_0]
   Genes: fig_6666666_907786_peg_828 and fig_6666666_907786_peg_827

6. oligopeptide transporting ATPase, EC 3.6.3.23, 3.A.1.5.-
   ATP [cytosol_0] + ala-L-asp-L [extracellular_0] + H2O [cytosol_0] → ADP [cytosol_0] + H+ [cytosol_0] + Phosphate [cytosol_0] + ala-L-asp-L [cytosol_0]
   Genes: fig_6666666_907786_peg_988

7. Gly-Leu ABC transporters, EC 3.A.1.5.-
   Gly-Leu [extracellular_0] + ATP [cytosol_0] + H2O [cytosol_0] → ADP [cytosol_0] + H+ [cytosol_0] + Gly-Leu [cytosol_0] + Phosphate [cytosol_0]
   Genes: fig_6666666_907786_peg_988

8. allantoin transport in via proton symport
   Allantoin [extracellular_0] + H+ [extracellular_0] ⇌ H+ [cytosol_0] + Allantoin [cytosol_0]
   Genes: fig_6666666_907786_peg_3223

9. CO2 transporter via diffusion
   CO2 [cytosol_0] → CO2 [extracellular_0]

10. Transport Isobutyrate C4H7O2
   Isobutyrate [cytosol_0] ⇌ Isobutyrate [extracellular_0]

11. oligopeptide transporting ATPase, EC 3.6.3.23, 3.A.1.5.-
   ATP [cytosol_0] + Ala-His [extracellular_0] + H2O [cytosol_0] → ADP [cytosol_0] + H+ [cytosol_0] + Phosphate [cytosol_0] + Ala-His [cytosol_0]
   Genes: fig_6666666_907786_peg_988

12. Thiamine transporter
   H+ [extracellular_0] + Thiamin [extracellular_0] ⇌ H+ [cytosol_0] + Thiamin [cytosol_0]
   Genes: fig_6666666_907786_peg_3223

13. Transport Propionate C3H5O2
   Propionate [cytosol_0] ⇌ Propionate [extracellular_0]

14. iron (II) transport via ABC system
   ATP [cytosol_0] + H2O [cytosol_0] + Fe2+ [extracellular_0] ⇌ ADP [cytosol_0] + H+ [cytosol_0] + Phosphate [cytosol_0] + Fe2+ [cytosol_0]

15. Branched chain amino acid:H+ symporter (Isoleucine)
   H+ [extracellular_0] + L-Isoleucine [extracellular_0] ⇌ L-Isoleucine [cytosol_0] + H+ [cytosol_0]
   Genes: fig_6666666_907786_peg_1042

16. oligopeptide transporting ATPase, EC 3.6.3.23, 3.A.1.5.-
   Gly-Gln [extracellular_0] + ATP [cytosol_0] + H2O [cytosol_0] → ADP [cytosol_0] + Gly-Gln [cytosol_0] + H+ [cytosol_0] + Phosphate [cytosol_0]
   Genes: fig_6666666_907786_peg_988

17. ATP phosphohydrolase ferric ion transporting, EC 3.6.3.30, 7.2.2.e
   ATP [cytosol_0] + fe3 [extracellular_0] + H2O [cytosol_0] → ADP [cytosol_0] + H+ [cytosol_0] + fe3 [cytosol_0] + Phosphate [cytosol_0]

18. oligopeptide transporting ATPase, EC 3.6.3.23, 3.A.1.5.-
   ATP [cytosol_0] + H2O [cytosol_0] + Gly-Met [extracellular_0] → ADP [cytosol_0] + H+ [cytosol_0] + Phosphate [cytosol_0] + Gly-Met [cytosol_0]
   Genes: fig_6666666_907786_peg_988

19. D methionine transport via ABC system, EC 7.4.2.j
   D-Methionine [extracellular_0] + ATP [cytosol_0] + H2O [cytosol_0] → ADP [cytosol_0] + D-Methionine [cytosol_0] + H+ [cytosol_0] + Phosphate [cytosol_0]
   Genes: fig_6666666_907786_peg_828 and fig_6666666_907786_peg_827

20. Glycine betaine transport via proton symport reversible, EC 2.A.1.6.-
   BET [extracellular_0] + H+ [extracellular_0] ⇌ BET [cytosol_0] + H+ [cytosol_0]
   Genes: fig_6666666_907786_peg_1680 or fig_6666666_907786_peg_1682

21. Proton sodium antiport
   Na+ [extracellular_0] + H+ [cytosol_0] ⇌ H+ [extracellular_0] + Na+ [cytosol_0]
   Genes: fig_6666666_907786_peg_3174 or fig_6666666_907786_peg_3008

22. arsenobetaine transport in via proton symport
   H+ [extracellular_0] + ARSENOBETAINE [extracellular_0] ⇌ H+ [cytosol_0] + ARSENOBETAINE [cytosol_0]
   Genes: fig_6666666_907786_peg_1680 or fig_6666666_907786_peg_1682

23. oligopeptide transporting ATPase, EC 3.6.3.23, 3.A.1.5.-
   ATP [cytosol_0] + Ala-Gln [extracellular_0] + H2O [cytosol_0] → ADP [cytosol_0] + H+ [cytosol_0] + Phosphate [cytosol_0] + Ala-Gln [cytosol_0]
   Genes: fig_6666666_907786_peg_988

24. oligopeptide transporting ATPase, EC 3.6.3.23, 3.A.1.5.-
   ATP [cytosol_0] + H2O [cytosol_0] + Cys-Gly [extracellular_0] → ADP [cytosol_0] + H+ [cytosol_0] + Cys-Gly [cytosol_0] + Phosphate [cytosol_0]
   Genes: fig_6666666_907786_peg_988

25. nonpolar amino acid transporting ATPase, EC 3.6.3.22
   ATP [cytosol_0] + H2O [cytosol_0] + L-Methionine [extracellular_0] → ADP [cytosol_0] + L-Methionine [cytosol_0] + H+ [cytosol_0] + Phosphate [cytosol_0]
   Genes: fig_6666666_907786_peg_828 and fig_6666666_907786_peg_827

26. cytosine transport in via proton symport
   H+ [extracellular_0] + Cytosine [extracellular_0] ⇌ H+ [cytosol_0] + Cytosine [cytosol_0]
   Genes: fig_6666666_907786_peg_3223

27. phosphate ABC transporter permease protein
   PPi [cytosol_0] + H+ [cytosol_0] → H+ [extracellular_0] + PPi [extracellular_0]
   Genes: fig_6666666_907786_peg_1753

28. oligopeptide transporting ATPase, EC 3.6.3.23
   ATP [cytosol_0] + H2O [cytosol_0] + gly-asp-L [extracellular_0] → ADP [cytosol_0] + gly-asp-L [cytosol_0] + H+ [cytosol_0] + Phosphate [cytosol_0]
   Genes: fig_6666666_907786_peg_988

29. cytochrome oxidase bo3 (ubiquinol-8: 2.5 protons)
   2.5 H+ [cytosol_0] + 0.5 O2 [cytosol_0] + Ubiquinol-8 [cytosol_0] ⇌ Ubiquinone-8 [cytosol_0] + 2.5 H+ [extracellular_0] + H2O [cytosol_0]
   Genes: fig_6666666_907786_peg_2466 and fig_6666666_907786_peg_2467

30. Transport Benzene C6H6
   Benzene [cytosol_0] ⇌ Benzene [extracellular_0]

31. O2 transport via diffusion
   O2 [extracellular_0] ⇌ O2 [cytosol_0]

32. L-valine transport in via proton symport
   H+ [extracellular_0] + L-Valine [extracellular_0] ⇌ H+ [cytosol_0] + L-Valine [cytosol_0]
   Genes: fig_6666666_907786_peg_1042

33. Lead (Pb+2) ABC transporter
   ATP [cytosol_0] + Pb [cytosol_0] + H2O [cytosol_0] → ADP [cytosol_0] + H+ [cytosol_0] + Phosphate [cytosol_0] + Pb [extracellular_0]
   Genes: fig_6666666_907786_peg_3295 or fig_6666666_907786_peg_799

34. oligopeptide transporting ATPase, EC 3.6.3.23, 3.A.1.5.-
   L-alanylglycine [extracellular_0] + ATP [cytosol_0] + H2O [cytosol_0] → ADP [cytosol_0] + L-alanylglycine [cytosol_0] + H+ [cytosol_0] + Phosphate [cytosol_0]
   Genes: fig_6666666_907786_peg_988

35. EX_ac_e
   Acetate [extracellular_0] ⇌ Acetate [cytosol_0]

36. h2s transport (diffusion)
   H2S [extracellular_0] ⇌ H2S [cytosol_0]

37. L-methionine R-oxide transport via ABC system
   ATP [cytosol_0] + L-methionine R-oxide [extracellular_0] + H2O [cytosol_0] → ADP [cytosol_0] + L-methionine R-oxide [cytosol_0] + H+ [cytosol_0] + Phosphate [cytosol_0]
   Genes: fig_6666666_907786_peg_828 and fig_6666666_907786_peg_827

38. Dipeptide transport via ABC system (gly-glu)
   ATP [cytosol_0] + H2O [cytosol_0] + gly-glu-L [extracellular_0] → ADP [cytosol_0] + H+ [cytosol_0] + Phosphate [cytosol_0] + gly-glu-L [cytosol_0]
   Genes: fig_6666666_907786_peg_988

39. Hydrogenase (Demethylmenaquinone-8: 2 protons), EC 1.18.99.1
   2 H+ [cytosol_0] + H2 [cytosol_0] + 2-Demethylmenaquinone 8 [cytosol_0] → 2 H+ [extracellular_0] + 2-Demethylmenaquinol 8 [cytosol_0]
   Genes: fig_6666666_907786_peg_3113

40. chlorideion transport out via diffusion
   Cl- [extracellular_0] ⇌ Cl- [cytosol_0]

41. ZN2t4
   K+ [cytosol_0] + H+ [cytosol_0] + Zn2+ [extracellular_0] → Zn2+ [cytosol_0] + H+ [extracellular_0] + K+ [extracellular_0]

42. Gly-Try ABC transporters, EC 3.A.1.5.-
   Gly-Tyr [extracellular_0] + ATP [cytosol_0] + H2O [cytosol_0] → ADP [cytosol_0] + Gly-Tyr [cytosol_0] + H+ [cytosol_0] + Phosphate [cytosol_0]
   Genes: fig_6666666_907786_peg_988

43. oligopeptide transporting ATPase, EC 3.6.3.23, 3.A.1.5.-
   ATP [cytosol_0] + H2O [cytosol_0] + Ala-Leu [extracellular_0] → ADP [cytosol_0] + Ala-Leu [cytosol_0] + H+ [cytosol_0] + Phosphate [cytosol_0]
   Genes: fig_6666666_907786_peg_988

44. Biotin ABC transporter
   BIOT [extracellular_0] + ATP [cytosol_0] + H2O [cytosol_0] → ADP [cytosol_0] + H+ [cytosol_0] + Phosphate [cytosol_0] + BIOT [cytosol_0]
   Genes: fig_6666666_907786_peg_2625

45. L lysine transport out via proton antiport reversible
   L-Lysine [cytosol_0] + H+ [extracellular_0] ⇌ L-Lysine [extracellular_0] + H+ [cytosol_0]
   Genes: fig_6666666_907786_peg_3251

46. Ammonia transport via diffusion
   NH3 [extracellular_0] ⇌ NH3 [cytosol_0]
   Genes: fig_6666666_907786_peg_1574 or fig_6666666_907786_peg_1576

47. Hypoxanthine ion-coupled transport
   H+ [extracellular_0] + HYXN [extracellular_0] ⇌ H+ [cytosol_0] + HYXN [cytosol_0]
   Genes: fig_6666666_907786_peg_2431

48. phosphate transport inout via three Na plus symporter, EC 2.A.58.-.-
   Phosphate [extracellular_0] + 3 Na+ [extracellular_0] ⇌ Phosphate [cytosol_0] + 3 Na+ [cytosol_0]
   Genes: fig_6666666_907786_peg_728

49. calcium transport in/out via proton antiporter, EC 2.A.19.-.-
   H+ [cytosol_0] + Ca2+ [extracellular_0] → H+ [extracellular_0] + Ca2+ [cytosol_0]

50. Dipeptide transport via ABC system (met-ala), EC 3.A.1.5.-
   ATP [cytosol_0] + met-L-ala-L [extracellular_0] + H2O [cytosol_0] → ADP [cytosol_0] + met-L-ala-L [cytosol_0] + H+ [cytosol_0] + Phosphate [cytosol_0]
   Genes: fig_6666666_907786_peg_988

51. manganese transport in via proton symport, EC 2.A.55.-.-
   H+ [extracellular_0] + Mn2+ [extracellular_0] → Mn2+ [cytosol_0] + H+ [cytosol_0]
   Genes: fig_6666666_907786_peg_1422

52. Transport D-Glucose C6H12O6
   D-Glucose [cytosol_0] ⇌ D-Glucose [extracellular_0]

53. Gly-Cys ABC transporters, EC 3.A.1.5.-
   Gly-Cys [extracellular_0] + ATP [cytosol_0] + H2O [cytosol_0] → ADP [cytosol_0] + Gly-Cys [cytosol_0] + H+ [cytosol_0] + Phosphate [cytosol_0]
   Genes: fig_6666666_907786_peg_988

54. Na plus Proline L symporter
   Na+ [extracellular_0] + L-Proline [extracellular_0] ⇌ L-Proline [cytosol_0] + Na+ [cytosol_0]
   Genes: fig_6666666_907786_peg_1697

55. Dipeptide transport via ABC system (gly-asn), EC 3.A.1.5.-
   gly-asn-L [extracellular_0] + ATP [cytosol_0] + H2O [cytosol_0] → ADP [cytosol_0] + H+ [cytosol_0] + Phosphate [cytosol_0] + gly-asn-L [cytosol_0]
   Genes: fig_6666666_907786_peg_988

56. Branched chain amino acid:H+ symporter (Leucine)
   H+ [extracellular_0] + L-Leucine [extracellular_0] ⇌ H+ [cytosol_0] + L-Leucine [cytosol_0]
   Genes: fig_6666666_907786_peg_1042

57. Cadmium translocating P type ATPase, EC 3.6.3.3, 3.6.3.46, 3.A.3.-.-
   ATP [cytosol_0] + H2O [cytosol_0] + Cd2+ [cytosol_0] → ADP [cytosol_0] + H+ [cytosol_0] + Phosphate [cytosol_0] + Cd2+ [extracellular_0]
   Genes: fig_6666666_907786_peg_3295 or fig_6666666_907786_peg_799

58. Inorganic phosphate transporter, EC 2.A.20.-.-
   H+ [cytosol_0] + Phosphate [cytosol_0] → Phosphate [extracellular_0] + H+ [extracellular_0]
   Genes: fig_6666666_907786_peg_1753

59. formate dehydrogenase (quinone-8: 2 protons), EC 1.2.2.1
   Ubiquinone-8 [cytosol_0] + 3 H+ [cytosol_0] + Formate [cytosol_0] → 2 H+ [extracellular_0] + CO2 [cytosol_0] + Ubiquinol-8 [cytosol_0]
   Genes: fig_6666666_907786_peg_2808 and fig_6666666_907786_peg_513 and fig_6666666_907786_peg_2807 and fig_6666666_907786_peg_2809 and fig_6666666_907786_peg_2499 and fig_6666666_907786_peg_2501 and fig_6666666_907786_peg_2810

60. Dipeptide transport via ABC system (gly-pro-L), EC 3.A.1.5.-
   gly-pro-L [extracellular_0] + ATP [cytosol_0] + H2O [cytosol_0] → ADP [cytosol_0] + H+ [cytosol_0] + Phosphate [cytosol_0] + gly-pro-L [cytosol_0]
   Genes: fig_6666666_907786_peg_988

61. Transport Formate CHO2
   Formate [cytosol_0] ⇌ Formate [extracellular_0]

62. Potassium uptake, EC 1.A.1.-.-
   K+ [extracellular_0] ⇌ K+ [cytosol_0]
   Genes: fig_6666666_907786_peg_1646

63. Uracil permease, EC 2.A.40.-.-
   Uracil [extracellular_0] + H+ [extracellular_0] ⇌ H+ [cytosol_0] + Uracil [cytosol_0]
   Genes: fig_6666666_907786_peg_104 or fig_6666666_907786_peg_3223

64. H2Ot5
   H2O [cytosol_0] ⇌ H2O [extracellular_0]

65. Mercury (Hg+2) ABC transporter
   ATP [cytosol_0] + H2O [cytosol_0] + Hg2+ [cytosol_0] → ADP [cytosol_0] + H+ [cytosol_0] + Phosphate [cytosol_0] + Hg2+ [extracellular_0]
   Genes: fig_6666666_907786_peg_3295 or fig_6666666_907786_peg_799

66. NADH dehydrogenase (ubiquinone-8 & 3.5 protons), EC 1.6.5.3
   Ubiquinone-8 [cytosol_0] + 4.5 H+ [cytosol_0] + NADH [cytosol_0] ⇌ 3.5 H+ [extracellular_0] + NAD [cytosol_0] + Ubiquinol-8 [cytosol_0]
   Genes: fig_6666666_907786_peg_1771 and fig_6666666_907786_peg_1770 and fig_6666666_907786_peg_1773 and fig_6666666_907786_peg_1772 and fig_6666666_907786_peg_1774 and fig_6666666_907786_peg_1777 and fig_6666666_907786_peg_1776 and fig_6666666_907786_peg_1779 and fig_6666666_907786_peg_1778 and fig_6666666_907786_peg_1769

67. Dipeptide transport via ABC system (ala-glu), EC 3.A.1.5.-
   ATP [cytosol_0] + H2O [cytosol_0] + ala-L-glu-L [extracellular_0] → ADP [cytosol_0] + ala-L-glu-L [cytosol_0] + H+ [cytosol_0] + Phosphate [cytosol_0]
   Genes: fig_6666666_907786_peg_988

68. melibiose transport in via symport
   H+ [extracellular_0] + Melibiose [extracellular_0] ⇌ Melibiose [cytosol_0] + H+ [cytosol_0]
   Genes: fig_6666666_907786_peg_1375 or fig_6666666_907786_peg_1374

69. cytochrome oxidase bd (menaquinol-8: 2 protons)
   2 H+ [cytosol_0] + 0.5 O2 [cytosol_0] + Menaquinol 8 [cytosol_0] → 2 H+ [extracellular_0] + H2O [cytosol_0] + Menaquinone 8 [cytosol_0]
   Genes: fig_6666666_907786_peg_2466 or fig_6666666_907786_peg_2467

70. Hydrogenase (menaquinone8: 2 protons), EC 1.18.99.1
   2 H+ [cytosol_0] + Menaquinone 8 [cytosol_0] + H2 [cytosol_0] → 2 H+ [extracellular_0] + Menaquinol 8 [cytosol_0]
   Genes: fig_6666666_907786_peg_3113

71. Mg2 plus importing ATPase, EC 3.6.3.2, 7.2.2.m
   Mg [extracellular_0] + ATP [cytosol_0] + H2O [cytosol_0] → ADP [cytosol_0] + H+ [cytosol_0] + Phosphate [cytosol_0] + Mg [cytosol_0]

72. magnesium transport in/out via permease (no H+), EC 1.A.35.-.-
   Mg [cytosol_0] ⇌ Mg [extracellular_0]
   Genes: fig_6666666_907786_peg_3395 or fig_6666666_907786_peg_240

73. Copper transporting ATPase, EC 3.6.3.-, 3.6.3.4, 3.A.3.-.-
   ATP [cytosol_0] + H2O [cytosol_0] + Cu2+ [cytosol_0] → ADP [cytosol_0] + Cu2+ [extracellular_0] + H+ [cytosol_0] + Phosphate [cytosol_0]
   Genes: fig_6666666_907786_peg_3295 or fig_6666666_907786_peg_799

74. Copper transport via ABC system
   Cu2+ [extracellular_0] + ATP [cytosol_0] + H2O [cytosol_0] → ADP [cytosol_0] + H+ [cytosol_0] + Phosphate [cytosol_0] + Cu2+ [cytosol_0]
   Genes: fig_6666666_907786_peg_3295 or fig_6666666_907786_peg_799